Pathway: RNA polymerase - Aeromonas veronii TH0426
KEGG pathway avo03020
Organism: Aeromonas veronii TH0426 (Prokaryotes > Bacteria > other Gammaproteobacteria > Aeromonas)
Genes are placed on KEGG's reference pathway by orthology. The organism may not use every step.
Class: Genetic Information Processing > Transcription

## Genes
rpoB (AMS64_21740): DNA-directed RNA polymerase subunit beta [K03043; EC 2.7.7.6]
AMS64_21735: DNA-directed RNA polymerase subunit beta' [K03046; EC 2.7.7.6]
AMS64_02080: DNA-directed RNA polymerase subunit alpha [K03040; EC 2.7.7.6]
rpoZ (AMS64_00260): DNA-directed RNA polymerase subunit omega [K03060; EC 2.7.7.6]
